One subsystem of blankName (saracardoso/Metabolic_Models), a genome-scale metabolic model of Homo sapiens: 29 reactions and 25 genes.

reaction | equation | compartment | EC | gene rule | PMID
MAR08379 | PI pool + UDP-N-acetylglucosamine → H+ + N-acetyl-D-glucosaminylphosphatidylinositol + UDP | cytosol | 2.4.1.198 | (PIGQ and PIGH and PIGC and PIGA) or HERC3 or PYURF or PIGP or PIGY | -
MAR08380 | H2O + N-acetyl-D-glucosaminylphosphatidylinositol → 6-(alpha-D-glucosaminyl)-1-phosphatidyl-1D-myo-inositol + acetate | cytosol | 3.5.1.89 | PIGL | -
MAR08381 | 6-(alpha-D-glucosaminyl)-1-phosphatidyl-1D-myo-inositol + palmitoyl-CoA → CoA + glucosaminyl-acylphosphatidylinositol | cytosol | 2.3.-.- | PIGW | -
MAR07185 | PI pool + UDP-N-acetylglucosamine → H+ + N-acetyl-D-glucosaminylphosphatidylinositol + UDP | endoplasmic reticulum | 2.4.1.198 | (PIGQ and PIGH and PIGC and PIGA) or HERC3 or PYURF or PIGP or PIGY | - Closed in the default model.
MAR07186 | H2O + N-acetyl-D-glucosaminylphosphatidylinositol → 6-(alpha-D-glucosaminyl)-1-phosphatidyl-1D-myo-inositol + acetate | endoplasmic reticulum | 3.5.1.89 | PIGL | - Closed in the default model.
MAR07187 | 6-(alpha-D-glucosaminyl)-1-phosphatidyl-1D-myo-inositol + palmitoyl-CoA → CoA + glucosaminyl-acylphosphatidylinositol | endoplasmic reticulum | 2.3.-.- | PIGW | - Closed in the default model.
MAR08383 | dolichyl-phosphate-D-mannose + glucosaminyl-acylphosphatidylinositol → dolichyl-phosphate + H+ + mgacpail heparan sulfate | endoplasmic reticulum | 2.4.1.- | PIGM and PIGX | -
MAR08384 | dolichyl-phosphate-D-mannose + mgacpail heparan sulfate → dolichyl-phosphate + H+ + m2gacpail heparan sulfate | endoplasmic reticulum | 2.4.1.- | PIGV | -
MAR08385 | dolichyl-phosphate-D-mannose + m2gacpail heparan sulfate → dolichyl-phosphate + H+ + m3gacpail heparan sulfate | endoplasmic reticulum | 2.4.1.- | PIGB | -
MAR08393 | m3gacpail heparan sulfate + PE-LD pool → 1,2-diacylglycerol-LD-PE pool + em3gacpail heparan sulfate | endoplasmic reticulum | - | PIGF or PIGO or PIGG | -
MAR08395 | em3gacpail heparan sulfate + PE-LD pool → 1,2-diacylglycerol-LD-PE pool + emem2gacpail heparan sulfate | endoplasmic reticulum | - | PIGF or PIGG | -
MAR08399 | emem2gacpail heparan sulfate + PE-LD pool → 1,2-diacylglycerol-LD-PE pool + gpi heparan sulfate | endoplasmic reticulum | 2.7.-.- | PIGN | -
MAR08404 | glycophosphatidylinositol-(GPI)-anchored-protein-precursor + gpi heparan sulfate → gpi_prot heparan sulfate + gpi_sig | endoplasmic reticulum | - | PIGS and PIGU and PIGT and PIGK and GPAA1 | -
MAR08405 | gpi_prot heparan sulfate + H2O → dgpi_prot heparan sulfate + H+ + palmitate | endoplasmic reticulum | 3.1.-.- | PGAP1 | -
MAR08397 | em3gacpail heparan sulfate + PE-LD pool → 1,2-diacylglycerol-LD-PE pool + em2emgacpail heparan sulfate | endoplasmic reticulum | 2.7.-.- | PIGN | -
MAR08390 | dolichyl-phosphate-D-mannose + em2emgacpail heparan sulfate → dolichyl-phosphate + H+ + mem2emgacpail heparan sulfate | endoplasmic reticulum | 2.4.1.- | PIGZ | - Closed in the default model.
MAR08407 | glycophosphatidylinositol-(GPI)-anchored-protein-precursor + mem2emgacpail heparan sulfate → gpi_sig + mem2emgacpail_prot heparan sulfate | endoplasmic reticulum | - | PIGS and PIGU and PIGT and PIGK and GPAA1 | - Closed in the default model.
MAR08398 | em2emgacpail heparan sulfate + PE-LD pool → 1,2-diacylglycerol-LD-PE pool + gpi heparan sulfate | endoplasmic reticulum | - | PIGF or PIGG | - Closed in the default model.
MAR08402 | em2emgacpail heparan sulfate + glycophosphatidylinositol-(GPI)-anchored-protein-precursor → em2emgacpail_prot heparan sulfate + gpi_sig | endoplasmic reticulum | - | PIGS and PIGU and PIGT and PIGK and GPAA1 | -
MAR08403 | em2emgacpail_prot heparan sulfate + H2O → dem2emgacpail_prot heparan sulfate + H+ + palmitate | endoplasmic reticulum | 3.1.-.- | PGAP1 | -
MAR08394 | m3gacpail heparan sulfate + PE-LD pool → 1,2-diacylglycerol-LD-PE pool + m2emgacpail heparan sulfate | endoplasmic reticulum | 2.7.-.- | PIGN | -
MAR08389 | dolichyl-phosphate-D-mannose + m2emgacpail heparan sulfate → dolichyl-phosphate + H+ + m3emgacpail heparan sulfate | endoplasmic reticulum | 2.4.1.- | PIGZ | - Closed in the default model.
MAR08401 | m3emgacpail heparan sulfate + PE-LD pool → 1,2-diacylglycerol-LD-PE pool + mem2emgacpail heparan sulfate | endoplasmic reticulum | - | PIGF or PIGO or PIGG | - Closed in the default model.
MAR08396 | m2emgacpail heparan sulfate + PE-LD pool → 1,2-diacylglycerol-LD-PE pool + em2emgacpail heparan sulfate | endoplasmic reticulum | - | PIGF or PIGO or PIGG | -
MAR08406 | glycophosphatidylinositol-(GPI)-anchored-protein-precursor + m3gacpail heparan sulfate → gpi_sig + m3gacpail_prot heparan sulfate | endoplasmic reticulum | - | PIGS and PIGU and PIGT and PIGK and GPAA1 | - Closed in the default model.
MAR08392 | m2gacpail heparan sulfate + PE-LD pool → 1,2-diacylglycerol-LD-PE pool + memgacpail heparan sulfate | endoplasmic reticulum | 2.7.-.- | PIGN | -
MAR08388 | dolichyl-phosphate-D-mannose + memgacpail heparan sulfate → dolichyl-phosphate + H+ + m2emgacpail heparan sulfate | endoplasmic reticulum | 2.4.1.- | PIGB | -
MAR08391 | mgacpail heparan sulfate + PE-LD pool → 1,2-diacylglycerol-LD-PE pool + emgacpail heparan sulfate | endoplasmic reticulum | 2.7.-.- | PIGN | -
MAR08387 | dolichyl-phosphate-D-mannose + emgacpail heparan sulfate → dolichyl-phosphate + H+ + memgacpail heparan sulfate | endoplasmic reticulum | 2.4.1.- | PIGV | -

Subsystem: Glycosylphosphatidylinositol (GPI)-anchor biosynthesis